Valine, leucine and isoleucine biosynthesis in Parabacteroides johnsonii
Subsystem of 387661.0 (lanl/friendlyNets), a genome-scale metabolic model of Parabacteroides johnsonii. It holds 12 reactions and 9 genes.
The model file names no subsystems; reactions are grouped by the subsystem or pathway that their identifiers have in BiGG, VMH, KEGG or MetaCyc, so a group may be only a fragment of its pathway.

1. acetyl-CoA:3-methyl-2-oxobutanoate C-acetyltransferase (thioester-hydrolysing, carboxymethyl-forming), EC 2.3.3.13, 4.1.3.12
   H2O + Acetyl-CoA + 3-Methyl-2-oxobutanoate → 2-Isopropylmalate + CoA + H+  (cytosol)
   Genes: UEA89583.1

2. 2-Isopropylmalate hydro-lyase, EC 4.2.1.33
   2-Isopropylmalate ⇌ H2O + 2-Isopropylmaleate  (cytosol)
   Genes: (UEA89581.1 and UEA89582.1) or UEA89582.1 or UEA89581.1

3. 3-Isopropylmalate hydro-lyase, EC 4.2.1.33
   3-Isopropylmalate ⇌ 2-Isopropylmaleate + H2O  (cytosol)
   Genes: (UEA89581.1 and UEA89582.1) or UEA89582.1 or UEA89581.1

4. (R)-2,3-Dihydroxy-3-methylpentanoate:NADP+ oxidoreductase (isomerizing), EC 1.1.1.86
   2,3-Dihydroxy-3-methylvalerate + NADP ⇌ (R)-3-Hydroxy-3-methyl-2-oxopentanoate + NADPH + H+  (cytosol)
   Genes: UEA89585.1

5. 3-Isopropylmalate:NAD+ oxidoreductase, EC 1.1.1.85
   NAD + 3-Isopropylmalate ⇌ 2-isopropyl-3-oxosuccinate + NADH + H+  (cytosol)
   Genes: UEA89577.1

6. 2-Oxo-4-methyl-3-carboxypentanoate decarboxylation
   H+ + 2-isopropyl-3-oxosuccinate → CO2 + 4MOP  (cytosol)

7. (R)-2,3-Dihydroxy-3-methylpentanoate hydro-lyase, EC 4.2.1.9
   2,3-Dihydroxy-3-methylvalerate → H2O + 3MOP  (cytosol)
   Genes: UEA92504.1

8. (2R,3S)-3-methylmalate:NAD+ oxidoreductase, EC 1.1.1.85
   NADH + CO2 + 2-Oxobutyrate ⇌ D-erythro-3-Methylmalate + NAD  (cytosol)
   Genes: UEA89577.1

9. (R)-2,3-Dihydroxy-3-methylbutanoate:NADP+ oxidoreductase (isomerizing), EC 1.1.1.86
   NADP + 2,3-Dihydroxy-isovalerate ⇌ 2-Oxo-3-hydroxyisovalerate + NADPH + H+  (cytosol)
   Genes: UEA89585.1

10. rxn05109, EC 2.3.1.182
   H2O + Pyruvate + Acetyl-CoA → D-Citramalate + CoA + H+  (cytosol)
   Genes: UEA89579.1

11. pyruvate:2-oxobutanoate acetaldehydetransferase (decarboxylating), EC 2.2.1.6
   Pyruvate + H+ + 2-Oxobutyrate → 2-Aceto-2-hydroxybutanoate + CO2  (cytosol)
   Genes: UEA89588.1 or UEA89587.1

12. (S)-2-Aceto-2-hydroxybutanoate:NADP+ oxidoreductase (isomerizing), EC 1.1.1.86, 5.4.99.3
   2-Aceto-2-hydroxybutanoate → (R)-3-Hydroxy-3-methyl-2-oxopentanoate  (cytosol)

Genes: UEA89583.1, UEA89585.1, UEA89581.1, UEA89582.1, UEA89577.1, UEA92504.1, UEA89579.1, UEA89588.1, UEA89587.1